Valine, leucine, and isoleucine metabolism in Acidaminobacter hydrogenoformans DSM 2784
Subsystem of EMBL GEMs Acidaminobacter hydrogenoformans DSM 2784, a genome-scale metabolic model of Acidaminobacter hydrogenoformans DSM 2784. It holds 15 reactions and 18 genes.
The model file names no subsystems; reactions are grouped by the subsystem or pathway that their identifiers have in BiGG, VMH, KEGG or MetaCyc, so a group may be only a fragment of its pathway.

1. Acetolactate synthase (ACLS), EC 2.2.1.6
   H+ + 2 Pyruvate → (S)-2-Acetolactate + CO2  (cytosol)
   Genes: WP_092589957.1 or WP_092591891.1 or (WP_092589511.1 and WP_092591891.1) or (WP_092589956.1 and WP_092591891.1)

2. Ketol-acid reductoisomerase (2,3-dihydroxy-3-methylbutanoate) (KARA1), EC 1.1.1.86
   (R)-2,3-Dihydroxy-3-methylbutanoate + Nicotinamide adenine dinucleotide phosphate ⇌ (S)-2-Acetolactate + H+ + Nicotinamide adenine dinucleotide phosphate - reduced  (cytosol)
   Genes: WP_092591895.1

3. Dihydroxy-acid dehydratase (2,3-dihydroxy-3-methylbutanoate) (DHAD1), EC 4.2.1.9
   (R)-2,3-Dihydroxy-3-methylbutanoate → 3-Methyl-2-oxobutanoate + H2O  (cytosol)
   Genes: WP_092590071.1 or WP_092591893.1 or WP_092592592.1

4. 2-isopropylmalate synthase (IPPS), EC 2.3.3.13
   3-Methyl-2-oxobutanoate + Acetyl-CoA + H2O → 3-Carboxy-3-hydroxy-4-methylpentanoate + Coenzyme A + H+  (cytosol)
   Genes: WP_092590824.1 or WP_092591134.1

5. 2-isopropylmalate hydratase (IPPMIb), EC 4.2.1.33
   2-Isopropylmaleate + H2O ⇌ 3-Carboxy-3-hydroxy-4-methylpentanoate  (cytosol)
   Genes: (WP_092590165.1 and WP_092590826.1) or (WP_092590826.1 and WP_092590918.1)

6. Valine transaminase (VALTA), EC 2.6.1.6
   2-Oxoglutarate + L-Valine ⇌ 3-Methyl-2-oxobutanoate + L-Glutamate  (cytosol)
   Genes: WP_092589634.1 or WP_092592568.1

7. Isoleucine transaminase (ILETA), EC 2.6.1.42
   2-Oxoglutarate + L-Isoleucine ⇌ (S)-3-Methyl-2-oxopentanoate + L-Glutamate  (cytosol)
   Genes: WP_092589634.1 or WP_092592568.1

8. Leucine transaminase (LEUTA), EC 2.6.1.67
   2-Oxoglutarate + L-Leucine ⇌ 4-Methyl-2-oxopentanoate + L-Glutamate  (cytosol)
   Genes: WP_092589634.1 or WP_092592568.1

9. 3-isopropylmalate dehydrogenase (IPMD), EC 1.1.1.85
   3-Carboxy-2-hydroxy-4-methylpentanoate + Nicotinamide adenine dinucleotide → 3-Carboxy-4-methyl-2-oxopentanoate + H+ + Nicotinamide adenine dinucleotide - reduced  (cytosol)
   Genes: WP_092590828.1

10. 2-Oxo-4-methyl-3-carboxypentanoate decarboxylation (OMCDC), EC 1.1.1.85
   3-Carboxy-4-methyl-2-oxopentanoate + H+ → 4-Methyl-2-oxopentanoate + CO2  (cytosol)
   Genes: WP_092590828.1 (can also be spontaneous)

11. 3-isopropylmalate dehydratase (IPPMIa), EC 4.2.1.33
   3-Carboxy-2-hydroxy-4-methylpentanoate ⇌ 2-Isopropylmaleate + H2O  (cytosol)
   Genes: (WP_092590165.1 and WP_092590826.1) or (WP_092590826.1 and WP_092590918.1)

12. L-threonine deaminase (THRD_L), EC 4.3.1.19
   L-Threonine → 2-Oxobutanoate + Ammonium  (cytosol)
   Genes: WP_092590970.1 or WP_092592624.1

13. 2-aceto-2-hydroxybutanoate synthase (ACHBS), EC 2.2.1.6
   2-Oxobutanoate + H+ + Pyruvate → (S)-2-Aceto-2-hydroxybutanoate + CO2  (cytosol)
   Genes: (WP_092589511.1 and WP_092591891.1) or (WP_092589956.1 and WP_092589957.1) or (WP_092589956.1 and WP_092591891.1)

14. Ketol-acid reductoisomerase (2-Acetolactate) (KARA2), EC 1.1.1.86
   (S)-2-Aceto-2-hydroxybutanoate + H+ + Nicotinamide adenine dinucleotide phosphate - reduced ⇌ (R)-2,3-Dihydroxy-3-methylpentanoate + Nicotinamide adenine dinucleotide phosphate  (cytosol)
   Genes: WP_092591895.1

15. Dihydroxy-acid dehydratase (2,3-dihydroxy-3-methylpentanoate) (DHAD2), EC 4.2.1.9
   (R)-2,3-Dihydroxy-3-methylpentanoate → (S)-3-Methyl-2-oxopentanoate + H2O  (cytosol)
   Genes: WP_092590071.1 or WP_092591893.1 or WP_092592592.1